Folate biosynthesis in Helicobacter pylori PeCan4
Subsystem of 765963.4 (emmamglass/Bacterial_Pathogens_GENRE_Database), a genome-scale metabolic model of Helicobacter pylori PeCan4. It holds 19 reactions and 15 genes.
The model file names no subsystems; reactions are grouped by the subsystem or pathway that their identifiers have in BiGG, VMH, KEGG or MetaCyc, so a group may be only a fragment of its pathway.
Identifiers like hpc:HPPC_01485 are KEGG genes, often of other species, which seem to stand in for this genome's matching genes.

reaction | equation | compartment | EC | gene rule | PMID
rxn20499_c: Aminodeoxychorismate Synthase | L-Glutamine + Chorismate <=> L-Glutamate + ADC | cytosol | 2.6.1.85 | hpc:HPPC_01485 | -
rxn30129_c: Folylpolyglutamate synthase | ATP + L-Glutamate + Tetrahydrofolate <=> THF-L-glutamate + ADP + Phosphate + H+ | cytosol | 6.3.2.17 | hpc:HPPC_07905 | -
rxn15454_c: Tetrahydrofolyl-[Glu](n):L-glutamate gamma-ligase (ADP-forming) | ATP + L-Glutamate <=> ADP + Phosphate + THF-L-glutamate | cytosol | 6.3.2.17 | hpc:HPPC_07905 | -
rxn19488_c: 7,8-dihydrofolate synthetase | Dihydropteroate + ATP + L-Glutamate => Dihydrofolate + ADP + Phosphate + H+ | cytosol | 6.3.2.12, 6.3.2.17 | hpc:HPPC_07905 | -
rxn19071_c: Aminodeoxychorismate Lyase | ADC => Pyruvate + ABEE + H+ | cytosol | 4.1.3.38 | hpc:HPPC_01485 | -
rxn30380_c: (2-amino-4-hydroxy-7,8-dihydropteridin-6-yl)methyl-diphosphate:4-aminobenzoate 2-amino-4-hydroxydihydropteridine-6-methenyltransferase | 2-Amino-4-hydroxy-6-hydroxymethyl-7-8-dihydropteridinediphosphate + ABEE => PPi + Dihydropteroate | cytosol | 2.5.1.15 | hpc:HPPC_06020 | -
rxn30369_c: 2-Amino-4-hydroxy-6-hydroxymethyl-7,8-dihydropteridine:4- | 6-hydroxymethyl dihydropterin + ABEE <=> H2O + Dihydropteroate | cytosol | 2.5.1.15 | hpc:HPPC_06020 | -
rxn00302_c: Gtp 8,9-Hydrolase | H2O + GTP => Formamidopyrimidine nucleoside triphosphate + H+ | cytosol | 3.5.4.16 | hpc:HPPC_04845 or hpc:HPPC_04675 or wsu:WS2117 | -
rxn03419_c: Formamidopyrimidine Nucleoside Triphosphate Amidohydrolase | H2O + Formamidopyrimidine nucleoside triphosphate <=> Formate + 2,5-Diaminopyrimidine nucleoside triphosphate + H+ | cytosol | 3.5.4.16 | hpc:HPPC_04845 or hpc:HPPC_04675 or wsu:WS2117 | -
rxn03421_c: 2,5-Diaminopyrimidine Nucleoside Triphosphate Mutase | 2,5-Diaminopyrimidine nucleoside triphosphate <=> 2,5-Diamino-6-(5'-triphosphoryl-3',4'-trihydroxy-2'-oxopentyl)- amino-4-oxopyrimidine | cytosol | 3.5.4.16 | hpc:HPPC_04845 or hpc:HPPC_04675 or wsu:WS2117 | -
rxn03174_c: 2-Amino-4-Hydroxy-6-(Erythro-1,2,3-Trihydroxypropyl) Dihydropteridine Triphosphate Hydrolase | 2,5-Diamino-6-(5'-triphosphoryl-3',4'-trihydroxy-2'-oxopentyl)- amino-4-oxopyrimidine => 7,8-Dihydroneopterin 3'-triphosphate + H2O | cytosol | 3.5.4.16 | hpc:HPPC_04845 or hpc:HPPC_04675 or wsu:WS2117 | -
rxn02986_c: 2-Amino-4-Hydroxy-6-(Erythro-1,2,3-Trihydroxypropyl) Dihydropteridine Triphosphate Lyase | 7,8-Dihydroneopterin 3'-triphosphate <=> Triphosphate + 6-Pyruvoyltetrahydropterin | cytosol | 4.2.3.12 | hpye:HPOKI154_00385 or hpc:HPPC_04695 | -
rxn16806_c: 7,8-Dihydroneopterin 3'-Triphosphate Acetaldehyde-Lyase (6-Carboxy-5,6,7,8-Tetrahydropterin And Triphosphate-Forming) | H2O + 7,8-Dihydroneopterin 3'-triphosphate <=> 2-amino-4-oxo-3,4,5,6,7,8-hexahydropteridine-6-carboxylate + H+ + Acetaldehyde + Triphosphate | cytosol | 4.1.2.50 | hpye:HPOKI154_00385 or hpc:HPPC_04695 | -
rxn03173_c: Dihydroneopterin triphosphate pyrophosphatase | H2O + 7,8-Dihydroneopterin 3'-triphosphate => Dihydroneopterin phosphate + PPi + H+ | cytosol | 3.6.1.-, 3.6.1.67 | rev:HUE57_15185 | -
rxn07436_c: 7-Aminomethyl-7-Carbaguanine:Nadp+ Oxidoreductase | 2 NADP + Base Q <=> 7-Cyano-7-deazaguanine + 2 NADPH + 3 H+ | cytosol | 1.7.1.13 | hpc:HPPC_06865 | -
rxn16824_c: 7-carboxy-7-carbaguanine:ammonia ligase (ADP-forming) | 2-amino-4-oxo-4,7-dihydro-3H-pyrrolo[2,3-d]pyrimidine-5-carboxylate + ATP + NH3 => H2O + ADP + Phosphate + H+ + 7-Cyano-7-deazaguanine | cytosol | 6.3.4.20 | hps:HPSH_03670 | -
rxn24829_c: Molybdenum Cofactor Biosynthesis Protein 1 | H2O + GTP => 8-amino-2,12,12-trihydroxy-4,4a,5a,6,9,10,11,11a,12,12a-decahydro-[1,3,2]dioxaphosphinino[4',5':5,6]pyrano[3,2-g]pteridine 2-oxide + PPi + H+ | cytosol | 4.1.99.18 | hpc:HPPC_03885 or pfu:PF0090 | -
rxn30368_c: Dihydroneopterin Aldolase | Dihydroneopterin <=> Glycolaldehyde + 6-hydroxymethyl dihydropterin | cytosol | 4.1.2.25 | hpc:HPPC_07410 | -
rxn30396_c: 2-amino-4-hydroxy-6-hydroxymethyldihydropteridine diphosphokinase | ATP + 6-hydroxymethyl dihydropterin <=> AMP + 2 H+ + 2-Amino-4-hydroxy-6-hydroxymethyl-7-8-dihydropteridinediphosphate | cytosol | 2.7.6.3 | hpc:HPPC_02075 | -